Path2Models BMID000000142495: Taurine and hypotaurine metabolism
Organism: Bartonella australis (strain Aust/NH1)
1 reaction and 2 genes.
The model assigns no subsystems; reactions are grouped by the KEGG pathway of their KEGG reaction, so a group may be only a fragment of its pathway. Arrows are two-way because the pipeline did not curate directions.

1. L-glutamate:NAD+ oxidoreductase (deaminating), EC 1.4.1.2, 1.4.1.3, 1.4.1.4
   H2O + NAD(+) + L-glutamate <=> H(+) + NADH(2-) + NH4(+) + 2-oxoglutarate  (intracellular)
   Genes: BAnh1_12390 or BAnh1_08680